Cardiolipin Biosynthesis CL(i-12:0/i-20:0/i-14:0/a-15:0)[rac] (PW556190)

Organism: Mus musculus
Category: Metabolic
Propagated by homology from PW500968

Reactions among these elements:
1. Dihydroxyacetone phosphate + NADH => Glycerol 3-phosphate + NAD; catalyst: Glycerol-3-phosphate dehydrogenase [NAD(+)], cytoplasmic (Gpd1)
2. Isododecanoyl-CoA + Glycerol 3-phosphate => Coenzyme A + LysoPA(i-12:0/0:0); catalyst: Glycerol-3-phosphate acyltransferase
3. LysoPA(i-12:0/0:0) + Isoeicosanoyl-CoA => PA(i-12:0/i-20:0) + Coenzyme A; catalyst: 1-Acyl-sn-glycerol-3-phosphate acyltransferase epsilon
4. Cytidine triphosphate + PA(i-12:0/i-20:0) => Pyrophosphate + CDP-DG(i-12:0/i-20:0); catalyst: Phosphatidate cytidylyltransferase 2
5. CDP-DG(i-12:0/i-20:0) + Glycerol 3-phosphate => PGP(i-12:0/i-20:0) + Cytidine monophosphate; catalyst: CDP-diacylglycerol--glycerol-3-phosphate 3-phosphatidyltransferase, mitochondrial

Proteins:
Glycerol-3-phosphate dehydrogenase [NAD(+)], cytoplasmic (Gpd1, P13707); Glycerol-3-phosphate dehydrogenase [NAD(+)], cytoplasmic (Gpd1, Q5DTS5); 1-Acyl-sn-glycerol-3-phosphate acyltransferase epsilon (Agpat5, Q9D1E8); 1-acyl-sn-glycerol-3-phosphate acyltransferase epsilon (Agpat5, Q8CGN6); Phosphatidate cytidylyltransferase 2 (Cds2, Q99L43); Phosphatidate cytidylyltransferase 2 (Cds2, Q6NSU1); CDP-diacylglycerol--glycerol-3-phosphate 3-phosphatidyltransferase, mitochondrial (Pgs1, Q8BHF7); CDP-diacylglycerol--glycerol-3-phosphate 3-phosphatidyltransferase, mitochondrial (Pgs1, Q8R4R7); Phosphatidylglycerophosphatase and protein-tyrosine phosphatase 1 (Ptpmt1, Q66GT5); Phosphatidylglycerophosphatase and protein-tyrosine phosphatase 1 (Ptpmt1, Q9D622); Glycerol-3-phosphate acyltransferase; Cardiolipin synthase

Genes in the diagram:
Gpam, Crls1

Metabolites:
CDP-DG(i-12:0/i-20:0); CDP-DG(i-14:0/a-15:0); Coenzyme A; Cytidine monophosphate; Cytidine triphosphate; Dihydroxyacetone phosphate; Glycerol 3-phosphate; Hydrogen Ion; Isododecanoyl-CoA; Isoeicosanoyl-CoA; LysoPA(i-12:0/0:0); NAD; NADH; PA(i-12:0/i-20:0); PG(16:0/16:0); PGP(i-12:0/i-20:0); Phosphate; Pyrophosphate; Water

Summary:
Cardiolipin (CL) is an important component of the inner mitochondrial membrane where it constitutes about 20% of the total lipid composition. It is essential for the optimal function of numerous enzymes that are involved in mitochondrial energy metabolism (Wikipedia). Cardiolipin biosynthesis occurs mainly in the mitochondria, but there also exists an alternative synthesis route for CDP-diacylglycerol that takes place in the endoplasmic reticulum. This second route may supplement this pathway. All membrane-localized enzymes are coloured dark green in the image. First, dihydroxyacetone phosphate (or glycerone phosphate) from glycolysis is used by the cytosolic enzyme glycerol-3-phosphate dehydrogenase [NAD(+)] to synthesize sn-glycerol 3-phosphate. Second, the mitochondrial outer membrane enzyme glycerol-3-phosphate acyltransferase esterifies an acyl-group to the sn-1 position of sn-glycerol 3-phosphate to form 1-acyl-sn-glycerol 3-phosphate (lysophosphatidic acid or LPA). Third, the enzyme 1-acyl-sn-glycerol-3-phosphate acyltransferase converts LPA into phosphatidic acid (PA or 1,2-diacyl-sn-glycerol 3-phosphate) by esterifying an acyl-group to the sn-2 position of the glycerol backbone. PA is then transferred to the inner mitochondrial membrane to continue cardiolipin synthesis. Fourth, magnesium-dependent phosphatidate cytidylyltransferase catalyzes the conversion of PA into CDP-diacylglycerol. Fifth, CDP-diacylglycerol--glycerol-3-phosphate 3-phosphatidyltransferase synthesizes phosphatidylglycerophosphate (PGP). Sixth, phosphatidylglycerophosphatase and protein-tyrosine phosphatase dephosphorylates PGP to form phosphatidylglycerol (PG). Last, cardiolipin synthase catalyzes the synthesis of cardiolipin by transferring a phosphatidyl group from a second CDP-diacylglycerol to PG. It requires a divalent metal cation cofactor.